One subsystem of iBT721_v2 (areias03/tmCOM), a genome-scale metabolic model of an organism or community that the file does not name: 3 reactions.
The model file names no subsystems; reactions are grouped by the subsystem or pathway that their identifiers have in BiGG, VMH, KEGG or MetaCyc, so a group may be only a fragment of its pathway.

reaction | equation | compartment | EC | gene rule | PMID
Glutamine synthetase | L Glutamate + ATP + Ammonium => H + L Glutamine + Phosphate + ADP | cytosol | 6.3.1.2 | - | -
Glutamate dehydrogenase (NADP) | L Glutamate + NADP+ + H2O <=> H + Nicotinamide adenine dinucleotide phosphate reduced + Ammonium + 2 Oxoglutarate | cytosol | 1.4.1.13, 1.4.1.3, 1.4.1.4 | - | -
Glutamate Decarboxylase | L Glutamate + H => CO2 + 4 Aminobutanoate | cytosol | 4.1.1.15 | - | -

Subsystem: Glutamate metabolism